Tyrosine, Tryptophan, and Phenylalanine Metabolism in an organism or community that the file does not name
Subsystem of SRR9206234.asm1 (Gibbons-Lab/2021_microbiome_course_data), a genome-scale metabolic model of an organism or community that the file does not name. It holds 20 reactions and 25 genes.
The model file names no subsystems; reactions are grouped by the subsystem or pathway that their identifiers have in BiGG, VMH, KEGG or MetaCyc, so a group may be only a fragment of its pathway.

- D-Erythrose 4-phosphate + H2O + Phosphoenolpyruvate => 2-Dehydro-3-deoxy-D-arabino-heptonate 7-phosphate + Phosphate in the cytosol. 3-deoxy-D-arabino-heptulosonate 7-phosphate synthetase (EC 2.5.1.54), encoded by k141_35_88 or k141_64_25. Rhea 14717, 14718; KEGG R01826; MetaNetX MNXR97218.
- 2-Dehydro-3-deoxy-D-arabino-heptonate 7-phosphate => 3-Dehydroquinate + Phosphate in the cytosol. 3-dehydroquinate synthase (EC 4.2.3.4), encoded by k141_86_78. Rhea 21968, 21969; KEGG R03083; MetaNetX MNXR97447.
- 3-Dehydroquinate => 3-Dehydroshikimate + H2O in the cytosol. 3-dehydroquinate dehydratase, irreversible (EC 4.2.1.10), encoded by k141_34_2 or k141_60_158 or k141_86_78. Rhea 21096, 21097; KEGG R03084; MetaNetX MNXR97449.
- 3-Dehydroshikimate + H+ + Nicotinamide adenine dinucleotide phosphate - reduced <=> Nicotinamide adenine dinucleotide phosphate + Shikimate in the cytosol. Shikimate dehydrogenase (EC 1.1.1.25, 1.1.1.282), encoded by k141_56_84 or k141_86_78. Rhea 17737, 17738; KEGG R02413; MetaNetX MNXR104378.
- ATP + Shikimate => ADP + H+ + Shikimate 5-phosphate in the cytosol. Shikimate kinase (EC 2.7.1.71), encoded by k141_41_2 or k141_86_78. Rhea 13121, 13122; KEGG R02412; MetaNetX MNXR104379.
- Phosphoenolpyruvate + Shikimate 5-phosphate <=> 5-O-(1-Carboxyvinyl)-3-phosphoshikimate + Phosphate in the cytosol. 3-phosphoshikimate 1-carboxyvinyltransferase (EC 2.5.1.19), encoded by k141_86_78 or k141_86_84. Rhea 21256, 21257; KEGG R03460; MetaNetX MNXR103226.
- 5-O-(1-Carboxyvinyl)-3-phosphoshikimate => Chorismate + Phosphate in the cytosol. Chorismate synthase (EC 4.2.3.5), encoded by k141_89_341. Rhea 21020, 21021; KEGG R01714; MetaNetX MNXR96709.
- Chorismate + L-Glutamine => Anthranilate + L-Glutamate + H+ + Pyruvate in the cytosol. Anthranilate synthase (EC 4.1.3.27), encoded by k141_35_171 or k141_35_172 or (k141_35_171 and k141_35_172) or (k141_35_171 and k141_35_173) or (k141_35_172 and k141_85_2). Rhea 21732, 21733; KEGG R00986; MetaNetX MNXR95843.
- Anthranilate + 5-Phospho-alpha-D-ribose 1-diphosphate => Diphosphate + N-(5-Phospho-D-ribosyl)anthranilate in the cytosol. Anthranilate phosphoribosyltransferase (EC 2.4.2.18), encoded by k141_35_171 or k141_35_172 or k141_35_173. Rhea 11768, 11769; KEGG R01073; MetaNetX MNXR95842.
- N-(5-Phospho-D-ribosyl)anthranilate => 1-(2-Carboxyphenylamino)-1-deoxy-D-ribulose 5-phosphate in the cytosol. Phosphoribosylanthranilate isomerase (irreversible) (EC 5.3.1.24), encoded by k141_25_8 or k141_35_174 or k141_35_175. Rhea 21540, 21541; KEGG R03509; MetaNetX MNXR103156.
- 1-(2-Carboxyphenylamino)-1-deoxy-D-ribulose 5-phosphate + H+ => C'-(3-Indolyl)-glycerol 3-phosphate + CO2 + H2O in the cytosol. Indole-3-glycerol-phosphate synthase (EC 4.1.1.48), encoded by k141_35_172 or k141_35_174 or k141_35_175. Rhea 23476, 23477; KEGG R03508; MetaNetX MNXR100814.
- C'-(3-Indolyl)-glycerol 3-phosphate + L-Serine => Glyceraldehyde 3-phosphate + H2O + L-Tryptophan in the cytosol. Tryptophan synthase (indoleglycerol phosphate) (EC 4.2.1.20), encoded by k141_35_170 or k141_35_176 or (k141_35_170 and k141_35_176) or (k141_35_176 and k141_60_107) or (k141_35_170 and k141_35_176 and k141_60_107). Rhea 10532, 10533; KEGG R02722; MetaNetX MNXR104343.
- C'-(3-Indolyl)-glycerol 3-phosphate => Glyceraldehyde 3-phosphate + Indole in the cytosol. Tryptophan synthase (indoleglycerol phosphate) (EC 4.1.2.8, 4.2.1.20), encoded by k141_35_170 or k141_35_176 or (k141_35_170 and k141_35_176). Rhea 14081, 14082; KEGG R02340; MetaNetX MNXR99889.
- Indole + L-Serine => H2O + L-Tryptophan in the cytosol. Tryptophan synthase (indole) (EC 4.2.1.122, 4.2.1.20), encoded by k141_35_170 or k141_60_107 or (k141_35_170 and k141_35_176). Rhea 26434, 26435; KEGG R00674; MetaNetX MNXR104946.
- 2-Oxoglutarate + L-Phenylalanine <=> L-Glutamate + Phenylpyruvate in the cytosol. Phenylalanine transaminase (EC 2.6.1.1, 2.6.1.5, 2.6.1.57, 2.6.1.9), encoded by k141_25_135 or k141_29_49 or k141_31_30 or k141_86_198. Rhea 25152, 25153; KEGG R00694; MetaNetX MNXR126234.
- 2-Oxoglutarate + L-Tyrosine <=> 3-(4-Hydroxyphenyl)pyruvate + L-Glutamate in the cytosol. Tyrosine transaminase (EC 2.6.1.1, 2.6.1.5, 2.6.1.57, 2.6.1.9), encoded by k141_25_135 or k141_29_49 or k141_31_30 or k141_86_198. Rhea 15093, 15094; KEGG R00734; MetaNetX MNXR105000.
- 3-(4-Hydroxyphenyl)pyruvate + L-Glutamate => 2-Oxoglutarate + L-Tyrosine in the cytosol. Tyrosine transaminase  irreversible (EC 2.6.1.1, 2.6.1.5, 2.6.1.57, 2.6.1.9), encoded by k141_25_135 or k141_86_198. Rhea 15093, 15094; KEGG R00734; MetaNetX MNXR105000.
- Chorismate => Prephenate in the cytosol. Chorismate mutase (EC 5.4.99.5), encoded by k141_64_24 or k141_64_25 or k141_64_27. Rhea 13897, 13898; KEGG R01715; MetaNetX MNXR96708.
- Nicotinamide adenine dinucleotide + Prephenate => 3-(4-Hydroxyphenyl)pyruvate + CO2 + Nicotinamide adenine dinucleotide - reduced in the cytosol. Prephenate dehydrogenase (EC 1.3.1.12), encoded by k141_64_24. Rhea 13869, 13870; KEGG R01728; MetaNetX MNXR103121.
- H+ + Prephenate => CO2 + H2O + Phenylpyruvate in the cytosol. Prephenate dehydratase (EC 4.2.1.51, 4.2.1.91), encoded by k141_64_27. Rhea 21648, 21649; KEGG R01373; MetaNetX MNXR126086.

Genes: k141_35_171, k141_35_172, k141_35_173, k141_85_2, k141_64_24, k141_64_25, k141_64_27, k141_89_341, k141_35_88, k141_86_78, k141_34_2, k141_60_158, k141_35_174, k141_35_175, k141_25_135, k141_29_49, k141_31_30, k141_86_198, k141_25_8, k141_86_84, k141_56_84, k141_41_2, k141_35_170, k141_35_176, k141_60_107